One subsystem of AGORA2 Helicobacter pylori Hp P 11b, a genome-scale metabolic model of Helicobacter pylori Hp P 11b, version 2.01: 4 reactions and 5 genes.
Reactions are grouped by the subsystem they have in other AGORA2 strains.

- NAD+ + All-trans-Retinol <-> H+ + NADH + All-trans-Retinal in the cytoplasm. Retinol Dehydrogenase (All-Trans) (EC 1.1.1.1, 1.1.1.105), encoded by AYS50_RS03775 or AYS50_RS07635.
- All-trans-Retinol <-> 11-cis-retinol in the cytoplasm. Retinol Isomerase (11-Cis) (EC 5.2.1.7), encoded by WP_000160994.1.
- Palmitoyl-CoA (n-C16:0CoA) + 11-cis-retinol <-> 11-Cis-Retinyl-Palmitate + CoA in the cytoplasm. Long-Chain-Alcohol O-Fatty-Acyltransferase (EC 2.3.1.75, 2.3.1.76, 2.3.1.135), encoded by WP_001898883.1 or AYS50_RS05350.
- Acyl coenzyme A + All-trans-Retinol <-> Retinyl Ester + CoA + H+ in the cytoplasm. Acyl-CoA:retinol O-acyltransferase, encoded by WP_001898883.1 or AYS50_RS05350.

Genes: WP_001898883.1, AYS50_RS05350, AYS50_RS03775, AYS50_RS07635, WP_000160994.1

Subsystem: Vitamin A metabolism